A KEGG organism pathway
Organism: Actinomyces sp. zg-332 (Prokaryotes > Bacteria > Actinomycetota > Actinomyces)
Projected from a reference pathway through KEGG orthologs, so not all of it need apply to this organism.

## Genes
* secD (HCQ94_03450): protein translocase subunit SecD [K03072]
* secF (HCQ94_03445): protein translocase subunit SecF [K03074]
* secE (HCQ94_05370): preprotein translocase subunit SecE [K03073]
* secG (HCQ94_03965): preprotein translocase subunit SecG [K03075]
* secY (HCQ94_00685): preprotein translocase subunit SecY [K03076]
* secA (HCQ94_02740): preprotein translocase subunit SecA [K03070; EC 7.4.2.8]
* ftsY (HCQ94_04050): signal recognition particle-docking protein FtsY [K03110]
* ffh (HCQ94_04045): signal recognition particle protein [K03106; EC 3.6.5.4]
* tatA (HCQ94_03080): twin-arginine translocase TatA/TatE family subunit [K03116]
* tatC (HCQ94_03085): twin-arginine translocase subunit TatC [K03118]

The pathway described above: Bacterial secretion system - Actinomyces sp. zg-332
KEGG pathway actm03070
Class: Environmental Information Processing > Membrane transport

Gram-negative bacteria secrete a wide range of proteins whose functions include biogenesis of organelles, such as pilli and flagella, nutrient acquisition, virulence, and efflux of drugs and other toxins. Six distinct secretion systems have been shown to mediate protein export through the inner and outer membranes of Gram-negative bacteria. These pathways are highly conserved throughout the Gram-negative bacterial species. In Gram-positive bacteria, secreted proteins are commonly translocated across the single membrane by the Sec pathway or the two-arginine (Tat) pathway.
